Nucleotide sugar metabolism in Escherichia coli O104 H4 str C227 11
Subsystem of AGORA2 Escherichia coli O104 H4 str C227 11, a genome-scale metabolic model of Escherichia coli O104 H4 str C227 11, version 2.01. It holds 6 reactions and 11 genes.

1. GTP:alpha-D-glucose-1-phosphate guanylyltransferase
   D-Glucose 1-phosphate + GTP + H+ -> GDP-glucose + Diphosphate  (cytosol)
   Genes: C22711_RS06060 or WP_000011590.1

2. CDP-3,6-dideoxy-D-glucose 2-epimerase
   CDP-3,6-dideoxy-D-glucose <-> CDP-3,6-dideoxy-D-mannose  (cytosol)
   Genes: C22711_RS27540 or C22711_RS03025

3. ADP:glucose-1-phosphate adenylyltransferase
   ADP + D-Glucose 1-phosphate + H+ <-> ADP alpha-D-glucoside(2-) + phosphate  (cytosol)
   Genes: WP_001090348.1

4. Glucose-1-Phosphate Thymidylyltransferase, EC 2.7.7.24
   dTTP + D-Glucose 1-phosphate + H+ -> dTDP-glucose(2-) + Diphosphate  (cytosol)
   Genes: C22711_RS27525 or C22711_RS24935

5. DTDPglucose 4, 6-Dehydratase, EC 4.2.1.46
   dTDP-glucose(2-) -> dTDP-4-dehydro-6-deoxy-alpha-D-glucose(2-) + H2O  (cytosol)
   Genes: C22711_RS27530 or WP_001226604.1

6. ATP:D-ribose-5-phosphate 1-phosphotransferase
   ATP + alpha-D-Ribose 5-phosphate <-> ADP + H+ + D-Ribose 1,5-bisphosphate  (cytosol)
   Genes: C22711_RS09580 or WP_000068079.1

Genes: C22711_RS06060, WP_000011590.1, C22711_RS27540, C22711_RS03025, WP_001090348.1, C22711_RS27525, C22711_RS24935, C22711_RS09580, WP_000068079.1, C22711_RS27530, WP_001226604.1